Starch and sucrose metabolism in Streptococcus mutans NFSM2
Subsystem of AGORA2 Streptococcus mutans NFSM2, a genome-scale metabolic model of Streptococcus mutans NFSM2, version 2.01. It holds 20 reactions and 14 genes.

reaction | equation | compartment | EC | gene rule | PMID
Amylomaltase (maltotriose) | Maltose + maltotriose => D-glucose + Maltotetraose | cytosol | 2.4.1.25 | SMU52_RS03660 | -
beta-glucosidase (methyl-alpha-D-glucoside) | Water + alpha-Methyl-D-glucoside <=> D-glucose + methanol | cytosol | 3.2.1.21 | SMU52_RS03685 | -
beta-glucosidase | Water + beta-Methylglucoside <=> D-glucose + methanol | cytosol | 3.2.1.21 | SMU52_RS03685 | -
Sucrose:sucrose 1F-beta-D-fructosyltransferase | 2 Sucrose <=> 1F-beta-D-Fructosylsucrose + D-glucose | cytosol | - | SMU52_RS04565 or WP_002262097.1 | -
Amylomaltase (maltotetraose) | Maltose + Maltotetraose => D-glucose + maltopentaose | cytosol | 2.4.1.25 | SMU52_RS03660 | -
Amylomaltase (maltopentaose) | Maltose + maltopentaose => D-glucose + Maltohexaose | cytosol | 2.4.1.25 | SMU52_RS03660 | -
Amylomaltase (maltohexaose) | Maltose + Maltohexaose => D-glucose + maltoheptaose | cytosol | 2.4.1.25 | SMU52_RS03660 | -
Maltodextrin phosphorylase (maltoheptaose) | maltoheptaose + hydrogenphosphate <=> D-Glucose 1-phosphate + Maltohexaose | cytosol | 2.4.1.1 | I6L88_RS01920 [WP_002273865.1] or SMU52_RS03655 | -
3 phospho D glyceroyl phosphate alpha D glucose 1 phosphate 6 phosphotransferase | 3-Phospho-D-glyceroyl phosphate + D-Glucose 1-phosphate <=> 3-Phospho-D-glycerate + Alpha-D-Glucose 1,6-bisphosphate | cytosol | - | SMU52_RS05195 | -
Maltodextrin phosphorylase (maltopentaose) | maltopentaose + hydrogenphosphate <=> D-Glucose 1-phosphate + Maltotetraose | cytosol | 2.4.1.1 | SMU52_RS03655 or I6L88_RS01920 [WP_002273865.1] | -
Maltodextrin phosphorylase (maltohexaose) | Maltohexaose + hydrogenphosphate <=> D-Glucose 1-phosphate + maltopentaose | cytosol | 2.4.1.1 | I6L88_RS01920 [WP_002273865.1] or SMU52_RS03655 | -
Alpha-Amylase, Extracellular (Strch1 -> Strch2) | 8 Water + starch, structure 1 (1,6-{7[1,4-Glc], 4[1,4-Glc]}) => 8 D-glucose + starch, structure 2 (1,6-{2[1,4-Glc], [1,4-Glc]}) | extracellular space | - | - | -
Oligo-1, 6-Glucosidase (Strch2 ->Strch3), Extracellular | Water + starch, structure 2 (1,6-{2[1,4-Glc], [1,4-Glc]}) => D-glucose + Maltose | extracellular space | - | - | -
1,4-beta-D-Glucan glucohydrolase | cellobiose + Water => 2 D-glucose | cytosol | 3.2.1.21 | SMU52_RS03685 | -
beta-fructofuranosidase | Water + Sucrose 6-phosphate => D-Fructose + D-Glucose 6-phosphate | cytosol | 3.2.1.26 | SMU52_RS02455 | -
glycogen synthase (ADPGlc) | ADP alpha-D-glucoside(2-) => ADP + Glycogen + proton | cytosol | 2.4.1.21 | SMU52_RS03530 | -
glycogen phosphorylase | Glycogen + hydrogenphosphate => D-Glucose 1-phosphate | cytosol | - | (SMU52_RS03655 or I6L88_RS01920 [WP_002273865.1]) or (WP_002279775.1 or SMU52_RS03525) | -
Alpha-Glucosidase | Water + Maltose => 2 D-glucose | cytosol | 3.2.1.20 | WP_002263582.1 or SMU52_RS02345 | -
maltose-6-phosphate hydrolase | Water + Maltose 6-phosphate => D-Glucose 6-phosphate + D-glucose | cytosol | 3.2.1.122 | - | -
trehalose-6-phosphate hydrolase | Water + alpha,alpha-Trehalose 6-phosphate => D-Glucose 6-phosphate + D-glucose | cytosol | 3.2.1.93 | SMU52_RS08880 | -

Genes: SMU52_RS03660, SMU52_RS03685, SMU52_RS02455, SMU52_RS05195, SMU52_RS03655, I6L88_RS01920, WP_002279775.1, SMU52_RS03525, SMU52_RS03530, WP_002263582.1, SMU52_RS02345, SMU52_RS04565, WP_002262097.1, SMU52_RS08880